Aedes_orthofinder_Recon3D (natJimenez/eukaryo_methods): Transport, Mitochondrial (part 2 of 2)
Organism: Homo sapiens
228 reactions and 28 genes.
The model file names no subsystems; reactions are grouped by the subsystem or pathway that their identifiers have in BiGG, VMH, KEGG or MetaCyc, so a group may be only a fragment of its pathway.

111. Mitochondrial Carrier (Mc) Tcdb:2.A.29.8.3 (r2437)
   L-Carnitine [mitochondria] + Propionyl-carnitine [cytosol] ⇌ L-Carnitine [cytosol] + Propionyl-carnitine [mitochondria]
   Genes: 110676327

112. HMR 2670 (HMR_2670)
   Octadecenoylcarnitine(11) [mitochondria] + L-Carnitine [cytosol] ⇌ Octadecenoylcarnitine(11) [cytosol] + L-Carnitine [mitochondria]
   Genes: (110676327) or (5570692 and 110673989) or (5576289)

113. Carnitine O-Acetyltransferase (HMR_2776)
   Cis,cis,cis-10,13,16-docosatrienoyl-CoA + L-Carnitine ⇌ 10Z,13Z,16Z-Docosatrienoylcarnitine + CoA  (mitochondria)
   Genes: (5574713) or (5569339)

114. HMR 2775 (HMR_2775)
   10Z,13Z,16Z-Docosatrienoylcarnitine [cytosol] + L-Carnitine [mitochondria] ⇌ 10Z,13Z,16Z-Docosatrienoylcarnitine [mitochondria] + L-Carnitine [cytosol]
   Genes: (110676327) or (5570692 and 110673989) or (5576289)

115. HMR 2679 (HMR_2679)
   Arachidyl carnitine [mitochondria] + L-Carnitine [cytosol] ⇌ Arachidyl carnitine [cytosol] + L-Carnitine [mitochondria]
   Genes: (110676327) or (5570692 and 110673989) or (5576289)

116. Carnitine O-Acetyltransferase (HMR_2671)
   7Z-Octadecenoyl Coenzyme A + L-Carnitine ⇌ Octadecenoylcarnitine(11) + CoA  (mitochondria)
   Genes: (5574713) or (5569339)

117. HMR 2685 (HMR_2685)
   Eicosenoylcarnitine(9) [mitochondria] + L-Carnitine [cytosol] ⇌ Eicosenoylcarnitine(9) [cytosol] + L-Carnitine [mitochondria]
   Genes: (110676327) or (5570692 and 110673989) or (5576289)

118. Carnitine O-Acetyltransferase (HMR_2686)
   11-cis-eicosenoyl-CoA + L-Carnitine ⇌ Eicosenoylcarnitine(9) + CoA  (mitochondria)
   Genes: (5574713) or (5569339)

119. HMR 2688 (HMR_2688)
   Eicosenoylcarnitine(11) [mitochondria] + L-Carnitine [cytosol] ⇌ Eicosenoylcarnitine(11) [cytosol] + L-Carnitine [mitochondria]
   Genes: (110676327) or (5570692 and 110673989) or (5576289)

120. Carnitine O-Acetyltransferase (HMR_2689)
   9Z-Eicosenoyl Coenzyme A + L-Carnitine ⇌ Eicosenoylcarnitine(11) + CoA  (mitochondria)
   Genes: (5574713) or (5569339)

121. HMR 2695 (HMR_2695)
   5Z,8Z,11Z-Eicosatrienoylcarnitine [cytosol] + L-Carnitine [mitochondria] ⇌ 5Z,8Z,11Z-Eicosatrienoylcarnitine [mitochondria] + L-Carnitine [cytosol]
   Genes: (110676327) or (5570692 and 110673989) or (5576289)

122. Carnitine O-Acetyltransferase (HMR_2697)
   5Z,8Z,11Z-Eicosatrienoyl Coenzyme A + L-Carnitine ⇌ 5Z,8Z,11Z-Eicosatrienoylcarnitine + CoA  (mitochondria)
   Genes: (5574713) or (5569339)

123. HMR 2703 (HMR_2703)
   Docosanoylcarnitine [mitochondria] + L-Carnitine [cytosol] ⇌ Docosanoylcarnitine [cytosol] + L-Carnitine [mitochondria]
   Genes: (110676327) or (5570692 and 110673989) or (5576289)

124. Carnitine O-Acetyltransferase (HMR_2701)
   Heneicosanoylcarnitine + CoA ⇌ Heneicosanoyl Coenzyme A + L-Carnitine  (mitochondria)
   Genes: (5574713) or (5569339)

125. Carnitine O-Acetyltransferase (HMR_2707)
   Cis-13-docosenoyl-CoA + L-Carnitine ⇌ Docosenoylcarnitine + CoA  (mitochondria)
   Genes: (5574713) or (5569339)

126. HMR 2712 (HMR_2712)
   Octadecatrienoylcarnitine [mitochondria] + L-Carnitine [cytosol] ⇌ Octadecatrienoylcarnitine [cytosol] + L-Carnitine [mitochondria]
   Genes: (110676327) or (5570692 and 110673989) or (5576289)

127. Carnitine O-Acetyltransferase (HMR_2713)
   Octadecatrienoylcarnitine + CoA ⇌ L-Carnitine + Alpha-Linolenoyl-CoA  (mitochondria)
   Genes: (5574713) or (5569339)

128. HMR 2715 (HMR_2715)
   L-Carnitine [mitochondria] + Stearidonyl carnitine [cytosol] ⇌ L-Carnitine [cytosol] + Stearidonyl carnitine [mitochondria]
   Genes: (110676327) or (5570692 and 110673989) or (5576289)

129. HMR 2718 (HMR_2718)
   L-Carnitine [mitochondria] + Eicosatetranoyl carnitine [cytosol] ⇌ L-Carnitine [cytosol] + Eicosatetranoyl carnitine [mitochondria]
   Genes: (110676327) or (5570692 and 110673989) or (5576289)

130. HMR 2727 (HMR_2727)
   Clupanodonyl carnitine [cytosol] + L-Carnitine [mitochondria] ⇌ Clupanodonyl carnitine [mitochondria] + L-Carnitine [cytosol]
   Genes: (110676327) or (5570692 and 110673989) or (5576289)

131. HMR 2644 (HMR_2644)
   L-Carnitine [cytosol] + Heptadecanoyl carnitine [mitochondria] ⇌ L-Carnitine [mitochondria] + Heptadecanoyl carnitine [cytosol]
   Genes: (110676327) or (5570692 and 110673989) or (5576289)

132. Carnitine O-Acetyltransferase (HMR_2610)
   Tetradecanoylcarnitine + CoA ⇌ L-Carnitine + Tetradecanoyl-CoA (n-C14:0CoA)  (mitochondria)
   Genes: (5574713) or (5569339)

133. Carnitine O-Acetyltransferase (HMR_2613)
   9E-Tetradecenoyl Coenzyme A + L-Carnitine + 2 H+ ⇌ CoA + Tetradecanoyl carnitine  (mitochondria)
   Genes: (5574713) or (5569339)

134. Carnitine O-Acetyltransferase (HMR_2622)
   5Z-Tetradecenoyl Coenzyme A + L-Carnitine ⇌ Tetradecenoylcarnitine(9) + CoA  (mitochondria)
   Genes: (5574713) or (5569339)

135. Carnitine O-Acetyltransferase (HMR_2635)
   7Z-Hexadecenoyl Coenzyme A + L-Carnitine ⇌ CoA + Trans-Hexadec-2-enoyl carnitine  (mitochondria)
   Genes: (5574713) or (5569339)

136. Carnitine O-Acetyltransferase (HMR_2650)
   10Z-Heptadecenoyl Coenzyme A + L-Carnitine ⇌ Heptadecenoylcarnitine(7) + CoA  (mitochondria)
   Genes: (5574713) or (5569339)

137. Carnitine O-Acetyltransferase (HMR_2653)
   9Z-Heptadecenoyl Coenzyme A + L-Carnitine ⇌ Heptadecenoylcarnitine(8) + CoA  (mitochondria)
   Genes: (5574713) or (5569339)

138. Octadecanoyl-l-carnitine:carnitine antiport (Cytosol to mitochondira) (CARN180t_m)
   L-Carnitine [mitochondria] + Stearoylcarnitine [cytosol] ⇌ L-Carnitine [cytosol] + Stearoylcarnitine [mitochondria]
   Genes: (110676327) or (5570692 and 110673989) or (5576289)

139. HMR 2661 (HMR_2661)
   L-Carnitine [cytosol] + Vaccenyl carnitine [mitochondria] ⇌ L-Carnitine [mitochondria] + Vaccenyl carnitine [cytosol]
   Genes: (110676327) or (5570692 and 110673989) or (5576289)

140. Carnitine O-Acetyltransferase (HMR_2659)
   13Z-Octadecenoyl Coenzyme A + L-Carnitine ⇌ CoA + Octadecenoyl carnitine  (mitochondria)
   Genes: (5574713) or (5569339)

141. HMR 2740 (HMR_2740)
   10Z,13Z,16Z,19Z-Docosatetraenoylcarnitine [cytosol] + L-Carnitine [mitochondria] ⇌ 10Z,13Z,16Z,19Z-Docosatetraenoylcarnitine [mitochondria] + L-Carnitine [cytosol]
   Genes: (110676327) or (5570692 and 110673989) or (5576289)

142. Carnitine O-Acetyltransferase (HMR_2741)
   All-cis-10,13,16,19-docosatetraenoyl-CoA + L-Carnitine ⇌ 10Z,13Z,16Z,19Z-Docosatetraenoylcarnitine + CoA  (mitochondria)
   Genes: (5574713) or (5569339)

143. Transport of Phenylpyruvate via Proton Symport, Mitochondrial (PHPYRtm)
   H+ [mitochondria] + Phenylpyruvate [mitochondria] ⇌ H+ [cytosol] + Phenylpyruvate [cytosol]
   Genes: 5571755 and 5576360

144. HMR 4756 (HMR_4756)
   Protoporphyrin [cytosol] ⇌ Protoporphyrin [mitochondria]
   Genes: 5570148

145. Deoxycytidine facilated transport in mitochondria (DCYTtm)
   Deoxycytidine [cytosol] ⇌ Deoxycytidine [mitochondria]
   Genes: 5572900

146. ADP/ATP transporter, mitochondrial (ATPtm), EC 2.7.4.6
   ADP [cytosol] + ATP [mitochondria] → ADP [mitochondria] + ATP [cytosol]
   Genes: 5565544

147. Cholesterol intracellular transport (CHSTEROLt1)
   Chsterol c [lysosome] ⇌ Chsterol c [mitochondria]
   Genes: 5572528

148. Cytidine facilated transport in mitochondria (CYTDtm)
   Cytidine [cytosol] ⇌ Cytidine [mitochondria]
   Genes: 5572900

149. DATP transport via ATP antiport (DNDPt2m)
   ATP [mitochondria] + DATP [cytosol] → ATP [cytosol] + DATP [mitochondria]
   Genes: 5571704 and 5571699 and 5572766

150. DTTP transport via ATP antiport (DNDPt44m)
   ATP [mitochondria] + DTTP [cytosol] → ATP [cytosol] + DTTP [mitochondria]
   Genes: 5571704 and 5571699 and 5572766

151. DGTP transport via ADP antiport (DNDPt58m)
   ADP [mitochondria] + DGTP [cytosol] → ADP [cytosol] + DGTP [mitochondria]
   Genes: 5571704 and 5571699 and 5572766

152. HMR 3864 (HMR_3864)
   3-Sulfino-L-alanine [mitochondria] + L-Glutamate [cytosol] + H+ [cytosol] → 3-Sulfino-L-alanine [cytosol] + L-Glutamate [mitochondria] + H+ [mitochondria]
   Genes: 5567930

153. Cysteinesulfinate-aspartate mitochondrial shuttle (3SALAASPm)
   3-Sulfino-L-alanine [mitochondria] + L-Aspartate [cytosol] ⇌ 3-Sulfino-L-alanine [cytosol] + L-Aspartate [mitochondria]
   Genes: 5567930

154. Aspartate-glutamate mitochondrial shuttle (ASPGLUm)
   L-Aspartate [mitochondria] + L-Glutamate [cytosol] + H+ [cytosol] → L-Aspartate [cytosol] + L-Glutamate [mitochondria] + H+ [mitochondria]
   Genes: 5567930

155. Amino acid transporter (glu-L), mitochondrial (GLUt2m)
   L-Glutamate [cytosol] + H+ [cytosol] ⇌ L-Glutamate [mitochondria] + H+ [mitochondria]
   Genes: (5567930) or (5574633)

156. Iron  II  uptake  mitochondrial (FE2utm)
   Fe2+ [cytosol] → Fe2+ [mitochondria]
   Genes: 5568110

157. Htmi
   H+ [inner mitochondrial compartment] → H+ [mitochondria]
   Genes: (5568694) or (5568694) or (5568941)

158. Phosphatidylethanolamine flippase (PEFLIPm)
   ATP [cytosol] + H2O [cytosol] + Phosphatidylethanolamine (homo sapiens) [cytosol] → ADP [cytosol] + H+ [cytosol] + Phosphatidylethanolamine (homo sapiens) [mitochondria] + Phosphate [cytosol]
   Genes: 5566589

159. Citrulline transport via diffusion, mitochondria (CITRtm)
   L-Citrulline [mitochondria] ⇌ L-Citrulline [cytosol]
   Genes: (5570118) or (5570118)

160. Ornithine mitochondrial transport exchange with citruline (ORNt4m)
   L-Citrulline [cytosol] + H+ [cytosol] + Ornithine [mitochondria] ⇌ L-Citrulline [mitochondria] + H+ [mitochondria] + Ornithine [cytosol]
   Genes: (5570118) or (5570118)

161. Mitochondrial Carrier (MC) TCDB:2.A.29.19.1 (r2411)
   L-Arginine [cytosol] + L-Citrulline [mitochondria] + H+ [cytosol] → L-Arginine [mitochondria] + L-Citrulline [cytosol] + H+ [mitochondria]
   Genes: 5570118

162. Mitochondrial Carrier (MC) TCDB:2.A.29.19.1 (r2399)
   L-Arginine [mitochondria] + H+ [cytosol] + L-Lysine [cytosol] → L-Arginine [cytosol] + H+ [mitochondria] + L-Lysine [mitochondria]
   Genes: 5570118

163. Mitochondrial Carrier (MC) TCDB:2.A.29.19.1 (r2404)
   L-Arginine [cytosol] + H+ [cytosol] + Ornithine [mitochondria] → L-Arginine [mitochondria] + H+ [mitochondria] + Ornithine [cytosol]
   Genes: 5570118

164. Mitochondrial Carrier (MC) TCDB:2.A.29.19.1 (r2400)
   L-Arginine [mitochondria] + H+ [cytosol] + Ornithine [cytosol] → L-Arginine [cytosol] + H+ [mitochondria] + Ornithine [mitochondria]
   Genes: 5570118

165. Mitochondrial Carrier (MC) TCDB:2.A.29.19.1 (r2407)
   L-Arginine [cytosol] + H+ [cytosol] + L-Histidine [mitochondria] → L-Arginine [mitochondria] + H+ [mitochondria] + L-Histidine [cytosol]
   Genes: 5570118

166. Arginine mitochondrial transport via ornithine carrier (ARGtm)
   L-Arginine [cytosol] + H+ [mitochondria] ⇌ L-Arginine [mitochondria] + H+ [cytosol]
   Genes: (5570118) or (5570118)

167. Mitochondrial Carrier (MC) TCDB:2.A.29.19.1 (r2401)
   L-Arginine [mitochondria] + H+ [cytosol] + L-Histidine [cytosol] → L-Arginine [cytosol] + H+ [mitochondria] + L-Histidine [mitochondria]
   Genes: 5570118

168. Mitochondrial Carrier (MC) TCDB:2.A.29.19.1 (r2395)
   L-Arginine [cytosol] + H+ [cytosol] + L-Lysine [mitochondria] → L-Arginine [mitochondria] + H+ [mitochondria] + L-Lysine [cytosol]
   Genes: 5570118

169. Mitochondrial Carrier (MC) TCDB:2.A.29.19.1 (r2402)
   L-Arginine [mitochondria] + L-Citrulline [cytosol] + H+ [cytosol] → L-Arginine [cytosol] + L-Citrulline [mitochondria] + H+ [mitochondria]
   Genes: 5570118

170. Mitochondrial Carrier (Mc) Tcdb:2.A.29.19.1 (r2412)
   L-Citrulline [mitochondria] + H+ [cytosol] + Ornithine [cytosol] → L-Citrulline [cytosol] + H+ [mitochondria] + Ornithine [mitochondria]
   Genes: 5570118

171. Mitochondrial Carrier (MC) TCDB:2.A.29.19.1 (r2409)
   L-Citrulline [cytosol] + H+ [cytosol] + L-Histidine [mitochondria] → L-Citrulline [mitochondria] + H+ [mitochondria] + L-Histidine [cytosol]
   Genes: 5570118

172. Mitochondrial Carrier (MC) TCDB:2.A.29.19.1 (r2410)
   L-Citrulline [mitochondria] + H+ [cytosol] + L-Lysine [cytosol] → L-Citrulline [cytosol] + H+ [mitochondria] + L-Lysine [mitochondria]
   Genes: 5570118

173. Mitochondrial Carrier (MC) TCDB:2.A.29.19.1 (r2398)
   L-Citrulline [cytosol] + H+ [cytosol] + L-Lysine [mitochondria] → L-Citrulline [mitochondria] + H+ [mitochondria] + L-Lysine [cytosol]
   Genes: 5570118

174. Mitochondrial Carrier (MC) TCDB:2.A.29.19.1 (r2413)
   L-Citrulline [mitochondria] + H+ [cytosol] + L-Histidine [cytosol] → L-Citrulline [cytosol] + H+ [mitochondria] + L-Histidine [mitochondria]
   Genes: 5570118

175. Mitochondrial Carrier (MC) TCDB:2.A.29.19.1 (r2408)
   H+ [cytosol] + L-Histidine [mitochondria] + Ornithine [cytosol] → H+ [mitochondria] + L-Histidine [cytosol] + Ornithine [mitochondria]
   Genes: 5570118

176. Mitochondrial Carrier (MC) TCDB:2.A.29.19.1 (r2405)
   H+ [cytosol] + L-Histidine [cytosol] + Ornithine [mitochondria] → H+ [mitochondria] + L-Histidine [mitochondria] + Ornithine [cytosol]
   Genes: 5570118

177. Mitochondrial Carrier (MC) TCDB:2.A.29.19.1 (r2406)
   H+ [cytosol] + L-Histidine [mitochondria] + L-Lysine [cytosol] → H+ [mitochondria] + L-Histidine [cytosol] + L-Lysine [mitochondria]
   Genes: 5570118

178. Mitochondrial Carrier (MC) TCDB:2.A.29.19.1 (r2397)
   H+ [cytosol] + L-Histidine [cytosol] + L-Lysine [mitochondria] → H+ [mitochondria] + L-Histidine [mitochondria] + L-Lysine [cytosol]
   Genes: 5570118

179. Mitochondrial Carrier (MC) TCDB:2.A.29.19.1 (r2416)
   H+ [cytosol] + L-Histidine [mitochondria] → H+ [mitochondria] + L-Histidine [cytosol]
   Genes: 5570118

180. Histidine mitochondrial transport via proton symport (HISt2m)
   H+ [cytosol] + L-Histidine [cytosol] → H+ [mitochondria] + L-Histidine [mitochondria]
   Genes: 5570118

181. Lysine mitochondrial transport via ornithine carrier (LYStm)
   H+ [mitochondria] + L-Lysine [cytosol] ⇌ H+ [cytosol] + L-Lysine [mitochondria]
   Genes: (5570118) or (5570118)

182. Mitochondrial Carrier (MC) TCDB:2.A.29.19.1 (r2396)
   H+ [cytosol] + L-Lysine [mitochondria] + Ornithine [cytosol] → H+ [mitochondria] + L-Lysine [cytosol] + Ornithine [mitochondria]
   Genes: 5570118

183. Mitochondrial Carrier (MC) TCDB:2.A.29.19.1 (r2403)
   H+ [cytosol] + L-Lysine [cytosol] + Ornithine [mitochondria] → H+ [mitochondria] + L-Lysine [mitochondria] + Ornithine [cytosol]
   Genes: 5570118

184. Ornithine mitochondrial transport via proton antiport (ORNt3m)
   H+ [cytosol] + Ornithine [mitochondria] ⇌ H+ [mitochondria] + Ornithine [cytosol]
   Genes: (5570118) or (5570118)

185. DADP transport via dCDP antiport (DNDPt10m)
   DADP [cytosol] + DCDP [mitochondria] → DADP [mitochondria] + DCDP [cytosol]
   Genes: 5571704 and 5571699 and 5572766

186. DUDP transport via dADP antiport (DNDPt16m)
   DADP [mitochondria] + DUDP [cytosol] → DADP [cytosol] + DUDP [mitochondria]
   Genes: 5571704 and 5571699 and 5572766

187. DADP transport via dGDP antiport (DNDPt11m)
   DADP [cytosol] + DGDP [mitochondria] → DADP [mitochondria] + DGDP [cytosol]
   Genes: 5571704 and 5571699 and 5572766

188. DUTP transport via dADP antiport (DNDPt40m)
   DADP [mitochondria] + DUTP [cytosol] → DADP [cytosol] + DUTP [mitochondria]
   Genes: 5571704 and 5571699 and 5572766

189. DADP transport via ATP antiport (DNDPt13m)
   ATP [mitochondria] + DADP [cytosol] → ATP [cytosol] + DADP [mitochondria]
   Genes: 5571704 and 5571699 and 5572766

190. DTTP transport via dADP antiport (DNDPt49m)
   DADP [mitochondria] + DTTP [cytosol] → DADP [cytosol] + DTTP [mitochondria]
   Genes: 5571704 and 5571699 and 5572766

191. DADP transport via ADP antiport (DNDPt12m)
   ADP [mitochondria] + DADP [cytosol] → ADP [cytosol] + DADP [mitochondria]
   Genes: 5571704 and 5571699 and 5572766

192. DGTP transport via dADP antiport (DNDPt59m)
   DADP [mitochondria] + DGTP [cytosol] → DADP [cytosol] + DGTP [mitochondria]
   Genes: 5571704 and 5571699 and 5572766

193. DTDP transport via dADP antiport (DNDPt24m)
   DADP [mitochondria] + DTDP [cytosol] → DADP [cytosol] + DTDP [mitochondria]
   Genes: 5571704 and 5571699 and 5572766

194. DUDP transport via dTDP antiport (DNDPt14m)
   DTDP [mitochondria] + DUDP [cytosol] → DTDP [cytosol] + DUDP [mitochondria]
   Genes: 5571704 and 5571699 and 5572766

195. DTDP transport via ATP antiport (DNDPt20m)
   ATP [mitochondria] + DTDP [cytosol] → ATP [cytosol] + DTDP [mitochondria]
   Genes: 5571704 and 5571699 and 5572766

196. DUTP transport via dTDP antiport (DNDPt37m)
   DTDP [mitochondria] + DUTP [cytosol] → DTDP [cytosol] + DUTP [mitochondria]
   Genes: 5571704 and 5571699 and 5572766

197. DTDP transport via ADP antiport (DNDPt21m)
   ADP [mitochondria] + DTDP [cytosol] → ADP [cytosol] + DTDP [mitochondria]
   Genes: 5571704 and 5571699 and 5572766

198. DATP transport via dTDP antiport (DNDPt5m)
   DATP [cytosol] + DTDP [mitochondria] → DATP [mitochondria] + DTDP [cytosol]
   Genes: 5571704 and 5571699 and 5572766

199. DTDP transport via dCDP antiport (DNDPt25m)
   DCDP [mitochondria] + DTDP [cytosol] → DCDP [cytosol] + DTDP [mitochondria]
   Genes: 5571704 and 5571699 and 5572766

200. DCDP transport via dGDP antiport (DNDPt28m)
   DCDP [cytosol] + DGDP [mitochondria] → DCDP [mitochondria] + DGDP [cytosol]
   Genes: 5571704 and 5571699 and 5572766

201. DUDP transport via dCDP antiport (DNDPt17m)
   DCDP [mitochondria] + DUDP [cytosol] → DCDP [cytosol] + DUDP [mitochondria]
   Genes: 5571704 and 5571699 and 5572766

202. DCDP transport via ADP antiport (DNDPt30m)
   ADP [mitochondria] + DCDP [cytosol] → ADP [cytosol] + DCDP [mitochondria]
   Genes: 5571704 and 5571699 and 5572766

203. DTTP transport via dCDP antiport (DNDPt50m)
   DCDP [mitochondria] + DTTP [cytosol] → DCDP [cytosol] + DTTP [mitochondria]
   Genes: 5571704 and 5571699 and 5572766

204. DCDP transport via ATP antiport (DNDPt31m)
   ATP [mitochondria] + DCDP [cytosol] → ATP [cytosol] + DCDP [mitochondria]
   Genes: 5571704 and 5571699 and 5572766

205. DGTP transport via dCDP antiport (DNDPt63m)
   DCDP [mitochondria] + DGTP [cytosol] → DCDP [cytosol] + DGTP [mitochondria]
   Genes: 5571704 and 5571699 and 5572766

206. DATP transport via dCDP antiport (DNDPt3m)
   DATP [cytosol] + DCDP [mitochondria] → DATP [mitochondria] + DCDP [cytosol]
   Genes: 5571704 and 5571699 and 5572766

207. DUTP transport via dCDP antiport (DNDPt41m)
   DCDP [mitochondria] + DUTP [cytosol] → DCDP [cytosol] + DUTP [mitochondria]
   Genes: 5571704 and 5571699 and 5572766

208. Deoxynucleotide carrier (dctp), mitochondrial (DNDPt51m)
   DCDP [mitochondria] + DCTP [cytosol] → DCDP [cytosol] + DCTP [mitochondria]
   Genes: 5571704 and 5571699 and 5572766

209. DUTP transport via dUDP antiport (DNDPt38m)
   DUDP [mitochondria] + DUTP [cytosol] → DUDP [cytosol] + DUTP [mitochondria]
   Genes: 5571704 and 5571699 and 5572766

210. DUDP transport via dGDP antiport (DNDPt15m)
   DGDP [mitochondria] + DUDP [cytosol] → DGDP [cytosol] + DUDP [mitochondria]
   Genes: 5571704 and 5571699 and 5572766

211. DGDP transport via ATP antiport (DNDPt32m)
   ATP [mitochondria] + DGDP [cytosol] → ATP [cytosol] + DGDP [mitochondria]
   Genes: 5571704 and 5571699 and 5572766

212. DUTP transport via dGDP antiport (DNDPt39m)
   DGDP [mitochondria] + DUTP [cytosol] → DGDP [cytosol] + DUTP [mitochondria]
   Genes: 5571704 and 5571699 and 5572766

213. Mitochondrial Carrier (MC) TCDB:2.A.29.16.1 (r2425)
   ADP [mitochondria] + DGDP [cytosol] → ADP [cytosol] + DGDP [mitochondria]
   Genes: 5571704 and 5571699 and 5572766

214. DGTP transport via dGDP antiport (DNDPt62m)
   DGDP [mitochondria] + DGTP [cytosol] → DGDP [cytosol] + DGTP [mitochondria]
   Genes: 5571704 and 5571699 and 5572766

215. DATP transport via dGDP antiport (DNDPt6m)
   DATP [cytosol] + DGDP [mitochondria] → DATP [mitochondria] + DGDP [cytosol]
   Genes: 5571704 and 5571699 and 5572766

216. DTDP transport via dGTP antiport (DNDPt23m)
   DGDP [mitochondria] + DTDP [cytosol] → DGDP [cytosol] + DTDP [mitochondria]
   Genes: 5571704 and 5571699 and 5572766

217. DGTP transport via dTDP antiport (DNDPt61m)
   DGTP [cytosol] + DTDP [mitochondria] → DGTP [mitochondria] + DTDP [cytosol]
   Genes: 5571704 and 5571699 and 5572766

218. Deoxynucleotide carrier (dttp), mitochondrial (DNDPt47m)
   DTDP [mitochondria] + DTTP [cytosol] → DTDP [cytosol] + DTTP [mitochondria]
   Genes: 5571704 and 5571699 and 5572766

219. DTTP transport via dGDP antiport (DNDPt48m)
   DGDP [mitochondria] + DTTP [cytosol] → DGDP [cytosol] + DTTP [mitochondria]
   Genes: 5571704 and 5571699 and 5572766

220. DCTP transport via dGDP antiport (DNDPt53m)
   DCTP [cytosol] + DGDP [mitochondria] → DCTP [mitochondria] + DGDP [cytosol]
   Genes: 5571704 and 5571699 and 5572766

221. DCTP transport via dUDP antiport (DNDPt52m)
   DCTP [cytosol] + DUDP [mitochondria] → DCTP [mitochondria] + DUDP [cytosol]
   Genes: 5571704 and 5571699 and 5572766

222. DUDP transport via ADP antiport (DNDPt18m)
   ADP [mitochondria] + DUDP [cytosol] → ADP [cytosol] + DUDP [mitochondria]
   Genes: 5571704 and 5571699 and 5572766

223. DGTP transport via dUDP antiport (DNDPt60m)
   DGTP [cytosol] + DUDP [mitochondria] → DGTP [mitochondria] + DUDP [cytosol]
   Genes: 5571704 and 5571699 and 5572766

224. DUDP transport via ATP antiport (DNDPt19m)
   ATP [mitochondria] + DUDP [cytosol] → ATP [cytosol] + DUDP [mitochondria]
   Genes: 5571704 and 5571699 and 5572766

225. DTTP transport via dUDP antiport (DNDPt46m)
   DTTP [cytosol] + DUDP [mitochondria] → DTTP [mitochondria] + DUDP [cytosol]
   Genes: 5571704 and 5571699 and 5572766

226. DATP transport via dUDP antiport (DNDPt4m)
   DATP [cytosol] + DUDP [mitochondria] → DATP [mitochondria] + DUDP [cytosol]
   Genes: 5571704 and 5571699 and 5572766

227. DCTP transport via dADP antiport (DNDPt54m)
   DADP [mitochondria] + DCTP [cytosol] → DADP [cytosol] + DCTP [mitochondria]
   Genes: 5571704 and 5571699 and 5572766

228. Deoxynucleotide carrier (datp), mitochondrial (DNDPt7m)
   DADP [mitochondria] + DATP [cytosol] → DADP [cytosol] + DATP [mitochondria]
   Genes: 5571704 and 5571699 and 5572766